Alternate Carbon Metabolism in Granulosicoccus antarcticus IMCC3135
Subsystem of KBase model GCF_002215215.1, a genome-scale metabolic model of Granulosicoccus antarcticus IMCC3135. It holds 3 reactions and 3 genes.
The model file names no subsystems; reactions are grouped by the subsystem or pathway that their identifiers have in BiGG, VMH, KEGG or MetaCyc, so a group may be only a fragment of its pathway.

1. Glycolate oxidase (rxn08655_c0)
   Glycolate + Ubiquinone-8 ⇌ Glyoxalate + Ubiquinol-8  (cytosol)
   Genes: IMCC3135_RS14175 and IMCC3135_RS14180 and IMCC3135_RS14185

2. Glycolate oxidase (rxn08656_c0)
   Glycolate + Menaquinone 8 → Glyoxalate + Menaquinol 8  (cytosol)
   Genes: IMCC3135_RS14175 and IMCC3135_RS14180 and IMCC3135_RS14185

3. Glycolate oxidase (rxn08657_c0)
   Glycolate + 2-Demethylmenaquinone 8 → Glyoxalate + 2-Demethylmenaquinol 8  (cytosol)
   Genes: IMCC3135_RS14175 and IMCC3135_RS14180 and IMCC3135_RS14185

Genes: IMCC3135_RS14175, IMCC3135_RS14180, IMCC3135_RS14185